EMBL GEMs Finegoldia magna ATCC 29328: Folate Metabolism
Organism: Finegoldia magna ATCC 29328
11 reactions and 9 genes.
The model file names no subsystems; reactions are grouped by the subsystem or pathway that their identifiers have in BiGG, VMH, KEGG or MetaCyc, so a group may be only a fragment of its pathway.

reaction | equation | compartment | EC | gene rule | PMID
Alkaline phosphatase  Dihydroneopterin | 2-Amino-4-hydroxy-6-(erythro-1,2,3-trihydroxypropyl)dihydropteridine triphosphate + 3 H2O -> Dihydroneopterin + 2 H+ + 3 Phosphate | cytosol | 3.1.3.1 | - | -
Formate-tetrahydrofolate ligase | ATP + Formate + 5,6,7,8-Tetrahydrofolate -> 10-Formyltetrahydrofolate + ADP + Phosphate | cytosol | 6.3.4.3 | WP_002838563.1 | -
Methenyltetrahydrofolate cyclohydrolase | H2O + 5,10-Methenyltetrahydrofolate <-> 10-Formyltetrahydrofolate + H+ | cytosol | 3.5.4.9 | WP_002838563.1 or WP_002839362.1 or WP_012291237.1 | -
Glycolaldehyde dehydrogenase | Glycolaldehyde + H2O + NAD+ -> Glycolate + 2 H+ + NADH | cytosol | 1.2.1.21 | WP_012290992.1 | -
2-amino-4-hydroxy-6-hydroxymethyldihydropteridine diphosphokinase | ATP + 2 Amino 4 hydroxy 6 hydroxymethyl 7 8 dihydropteridine -> AMP + H+ + 2 Amino 4 hydroxy 6 hydroxymethyl 7 8 dihydropteridine diphosphate | cytosol | - | WP_012290685.1 | -
Dihydropteroate synthase | 4-Aminobenzoate + 2 Amino 4 hydroxy 6 hydroxymethyl 7 8 dihydropteridine diphosphate -> Dihydropteroate + Diphosphate | cytosol | 2.5.1.15 | WP_012290686.1 | -
Methylenetetrahydrofolate dehydrogenase (NADP) | 5,10-Methylenetetrahydrofolate + NADP+ <-> 5,10-Methenyltetrahydrofolate + NADPH | cytosol | 1.5.1.5 | WP_002839362.1 | -
Tetrahydrofolate aminomethyltransferase | H2O + 5,10-Methenyltetrahydrofolate -> 5-Formyltetrahydrofolate + H+ | cytosol | 2.1.2.10 | WP_012290667.1 | -
5 formethyltetrahydrofolate cyclo ligase | 5-Formyltetrahydrofolate + ATP -> ADP + 5,10-Methenyltetrahydrofolate + Phosphate | cytosol | 6.3.3.2 | WP_050716640.1 | -
Dihydrofolate reductase | 7,8-Dihydrofolate + NADP+ <-> NADPH + Folate | cytosol | - | WP_012290283.1 | -
Folate reductase | NADPH + Folate -> 7,8-Dihydrofolate + NADP+ | cytosol | 1.5.1.3 | - | -